One subsystem of Skeletal Muscle ['T3(81400)'] (ACabbia/tissueModels-distance), a genome-scale metabolic model of an organism or community that the file does not name: 3 reactions and 8 genes.
The model file names no subsystems; reactions are grouped by the subsystem or pathway that their identifiers have in BiGG, VMH, KEGG or MetaCyc, so a group may be only a fragment of its pathway.

1. lysosomal acid phosphorylase (CoA)
   coenzyme A(4-) + water -> 3'-dephospho-CoA(2-) + hydrogenphosphate  (lysosome)
   Genes: HGNC:123 or HGNC:124 or HGNC:125 or HGNC:29609

2. ATP:pantothenate 4-phosphotransferase Pantothenate and CoA biosynthesis EC:2.7.1.33
   N-[(R)-pantothenoyl]-L-cysteinate + ATP(4-) <-> N-[(R)-4-phosphonatopantothenoyl]-L-cysteinate(3-) + ADP(3-) + proton  (cytoplasm)
   Genes: HGNC:15894 or HGNC:19365 or HGNC:19366 or HGNC:8598

3. ATP:pantothenate 4-phosphotransferase Pantothenate and CoA biosynthesis EC:2.7.1.33
   N-[(R)-pantothenoyl]-L-cysteinate + ATP(4-) <-> N-[(R)-4-phosphonatopantothenoyl]-L-cysteinate(3-) + ADP(3-) + proton  (mitochondrion)
   Genes: HGNC:15894 or HGNC:19365 or HGNC:19366 or HGNC:8598

Subsystem: CoA Catabolism